GDP-mannose biosynthesis in an organism or community that the file does not name
Subsystem of Core_model_1_0_0_alpha (Subasree514/Flux_Simulations), a genome-scale metabolic model of an organism or community that the file does not name. It holds 4 reactions.

reaction | equation | compartment | EC | gene rule | PMID
2.7.7.13_RXN_c: 2.7.7.13-RXN:Mannose-1-phosphate guanylyltransferase | H+ + MANNOSE-1P + GTP => GDP-MANNOSE + PPi | cytoplasm | 2.7.7.13 | - | -
PGLUCISOM_RXN_c: PGLUCISOM-RXN:Glucose-6-phosphate isomerase | GLC-6-P <=> FRUCTOSE-6P | cytoplasm | 5.3.1.9 | - | -
MANNPISOM_RXN_c: MANNPISOM-RXN:Mannose-6-phosphate isomerase | FRUCTOSE-6P <=> MANNOSE-6P | cytoplasm | 5.3.1.8 | - | -
PGLUCISOM_RXN_p: PGLUCISOM-RXN:Glucose-6-phosphate isomerase | GLC-6-P <=> FRUCTOSE-6P | plastid | 5.3.1.9 | - | -